ecModel of iML1515 (NBISweden/workshop_omics_integration): Methionine Metabolism
Organism: Escherichia coli str. K-12 substr. MG1655
4 reactions.
The model file names no subsystems; reactions are grouped by the subsystem or pathway that their identifiers have in BiGG, VMH, KEGG or MetaCyc, so a group may be only a fragment of its pathway.

1. Methionine oxidation (spontaneous) (METOX1s)
   L-Methionine + Hydrogen peroxide → H2O + L-Methionine Sulfoxide  (cytosol)
   Genes: none (spontaneous)
   MetaNetX MNXR101479

2. Methionine oxidation 2 (spontaneous) (METOX2s)
   L-Methionine + Hydrogen peroxide → H2O + L-methionine-R-sulfoxide  (cytosol)
   Genes: none (spontaneous)
   MetaNetX MNXR101479

3. 4,5-dihydroxy-2,3-pentanedione cyclization (spontaneous) (DHPTDCs2)
   4,5-dihydroxy-2,3-pentanedione → (2R,4S)-2-methyl-2,4-dihydroxydihydrofuran-3-one  (cytosol)
   Genes: none (spontaneous)
   MetaNetX MNXR97442

4. (2R,4S)-2-methyl-2,3,3,4-tetrahydroxytetrahydrofuran synthesis (spontaneous) (MTHTHFSs)
   (2R,4S)-2-methyl-2,4-dihydroxydihydrofuran-3-one + H2O → (2R,4S)-2-methyl-2,3,3,4-tetrahydroxytetrahydrofuran  (cytosol)
   Genes: none (spontaneous)
   MetaNetX MNXR101756